Nicotinate and nicotinamide metabolism in Sulfurimonas denitrificans (strain ATCC 33889 / DSM 1251)
Subsystem of Path2Models BMID000000141216, a genome-scale metabolic model of Sulfurimonas denitrificans (strain ATCC 33889 / DSM 1251). It holds 13 reactions and 14 genes.
The model assigns no subsystems; reactions are grouped by the KEGG pathway of their KEGG reaction, so a group may be only a fragment of its pathway. Arrows are two-way because the pipeline did not curate directions.

1. L-aspartate:oxygen oxidoreductase, EC 1.4.3.16
   H(+) + hydrogen peroxide + Iminoaspartate <-> dioxygen + L-aspartate(1-)  (intracellular)
   Genes: Suden_0420 or MetaCyc_GH9P_436_MONOMER

2. L-aspartate:NADP+ oxidoreductase (deaminating), EC 1.4.1.21
   H(+) + H(+) + Iminoaspartate + NADPH <-> L-aspartate(1-) + NADP(+)  (intracellular)
   Genes: Suden_0420

3. L-aspartate:NAD+ oxidoreductase (deaminating), EC 1.4.1.21
   H(+) + H(+) + NADH(2-) + Iminoaspartate <-> L-aspartate(1-) + NAD(+)  (intracellular)
   Genes: Suden_0420

4. deamido-NAD+:ammonia ligase (AMP-forming), EC 6.3.1.5, 6.3.5.1
   H(+) + diphosphate(3-) + AMP + NAD(+) <-> NH4(+) + ATP + deamido-NAD(2-)  (intracellular)
   Genes: Suden_0851 or MetaCyc_GH9P_892_MONOMER

5. ATP:nicotinamide-nucleotide adenylyltransferase, EC 2.7.7.1, 2.7.7.18
   H(+) + nicotinate beta-D-ribonucleotide + ATP <-> diphosphate(3-) + deamido-NAD(2-)  (intracellular)
   Genes: Suden_1755 or MetaCyc_GH9P_1810_MONOMER

6. Deamido-NAD+:L-glutamine amido-ligase (AMP-forming), EC 6.3.1.5, 6.3.5.1
   H2O + ATP + deamido-NAD(2-) + L-glutamine zwitterion <-> H(+) + diphosphate(3-) + AMP + NAD(+) + L-glutamate  (intracellular)
   Genes: Suden_0851 or MetaCyc_GH9P_892_MONOMER

7. ATP:nicotinamide-nucleotide adenylyltransferase, EC 2.7.7.1, 2.7.7.18
   H(+) + ATP + beta-nicotinamide D-ribonucleotide <-> diphosphate(3-) + NAD(+)  (intracellular)
   Genes: Suden_1755

8. ATP:NAD+ 2'-phosphotransferase, EC 2.7.1.23
   H(+) + NADP(+) + ADP <-> ATP + NAD(+)  (intracellular)
   Genes: Suden_1085 or MetaCyc_GH9P_1129_MONOMER

9. NADPH:NAD+ oxidoreductase, EC 1.6.1.1, 1.6.1.2
   NADPH + NAD(+) <-> NADH(2-) + NADP(+)  (intracellular)
   Genes: Suden_1085

10. Nicotinate-nucleotide:pyrophosphate phosphoribosyltransferase (carboxylating), EC 2.4.2.19
   2 H(+) + 5-phosphoribosyl diphosphate + quinolinate(2-) <-> diphosphate(3-) + CO(2) + nicotinate beta-D-ribonucleotide  (intracellular)
   Genes: Suden_0668 or MetaCyc_GH9P_698_MONOMER or MetaCyc_GH9P_1589_MONOMER

11. Nicotinate D-ribonucleotide phosphohydrolase, EC 3.1.3.5
   nicotinate beta-D-ribonucleotide + H2O <-> beta-D-ribosylnicotinate + phosphate  (intracellular)
   Genes: Suden_1536

12. glycerone phosphate:iminosuccinate alkyltransferase (cyclizing), EC 2.5.1.72
   Iminoaspartate + glycerone phosphate <-> 2 H2O + quinolinate(2-) + phosphate  (intracellular)
   Genes: Suden_0667 or MetaCyc_GH9P_697_MONOMER

13. Nicotinamide ribonucleotide phosphohydrolase, EC 3.1.3.5
   H2O + beta-nicotinamide D-ribonucleotide <-> beta-nicotinamide D-riboside + phosphate  (intracellular)
   Genes: Suden_1536